Folate Metabolism in Centipeda periodontii DSM 2778
Subsystem of EMBL GEMs Centipeda periodontii DSM 2778, a genome-scale metabolic model of Centipeda periodontii DSM 2778. It holds 9 reactions and 7 genes.
The model file names no subsystems; reactions are grouped by the subsystem or pathway that their identifiers have in BiGG, VMH, KEGG or MetaCyc, so a group may be only a fragment of its pathway.

1. Formate-tetrahydrofolate ligase (FTHFLi), EC 6.3.4.3
   ATP + Formate + 5,6,7,8-Tetrahydrofolate -> 10-Formyltetrahydrofolate + ADP + Phosphate  (cytosol)
   Genes: WP_006304886.1

2. Methenyltetrahydrofolate cyclohydrolase (MTHFC), EC 3.5.4.9
   H2O + 5,10-Methenyltetrahydrofolate <-> 10-Formyltetrahydrofolate + H+  (cytosol)
   Genes: WP_006304886.1 or WP_006304887.1

3. Glycolaldehyde dehydrogenase (GCALDD), EC 1.2.1.21
   Glycolaldehyde + H2O + NAD+ -> Glycolate + 2 H+ + NADH  (cytosol)

4. 2-amino-4-hydroxy-6-hydroxymethyldihydropteridine diphosphokinase (HPPK)
   ATP + 2 Amino 4 hydroxy 6 hydroxymethyl 7 8 dihydropteridine -> AMP + H+ + 2 Amino 4 hydroxy 6 hydroxymethyl 7 8 dihydropteridine diphosphate  (cytosol)
   Genes: WP_006307051.1

5. Dihydropteroate synthase (FOLD3), EC 2.5.1.15
   4-Aminobenzoate + 2 Amino 4 hydroxy 6 hydroxymethyl 7 8 dihydropteridine diphosphate -> Dihydropteroate + Diphosphate  (cytosol)
   Genes: WP_006307053.1

6. Methylenetetrahydrofolate dehydrogenase (NADP) (MTHFD), EC 1.5.1.5
   5,10-Methylenetetrahydrofolate + NADP+ <-> 5,10-Methenyltetrahydrofolate + NADPH  (cytosol)
   Genes: WP_006304887.1

7. Tetrahydrofolate aminomethyltransferase (THFAT), EC 2.1.2.10
   H2O + 5,10-Methenyltetrahydrofolate -> 5-Formyltetrahydrofolate + H+  (cytosol)
   Genes: WP_006306021.1

8. 5 formethyltetrahydrofolate cyclo ligase (FTHFCL), EC 6.3.3.2
   5-Formyltetrahydrofolate + ATP -> ADP + 5,10-Methenyltetrahydrofolate + Phosphate  (cytosol)
   Genes: WP_040395508.1

9. 5 10 methylenetetrahydrofolatereductase  NADPH (MTHFR3), EC 1.5.1.20
   2 H+ + 5,10-Methylenetetrahydrofolate + NADPH -> 5-Methyltetrahydrofolate + NADP+  (cytosol)
   Genes: WP_006306046.1

Genes: WP_006307053.1, WP_040395508.1, WP_006304886.1, WP_006307051.1, WP_006304887.1, WP_006306046.1, WP_006306021.1